AGORA2 Bacteroides nov ERR2221137: Inositol phosphate metabolism
Organism: Bacteroides nov ERR2221137
6 reactions and 8 genes.

- 1D-myo-inositol 1-phosphate(2-) <-> D-Glucose 6-phosphate in the cytosol. Myo-inositol-1-phosphate isomerase (EC 5.5.1.4), encoded by ERR2221137.contigs.RAST.CDS.2678.
- Water + 1D-myo-inositol 1-phosphate(2-) -> myo-inositol + hydrogenphosphate in the cytosol. Myo-Inositol 1-Phosphatase (EC 3.1.3.25), encoded by ERR2221137.contigs.RAST.CDS.3343.
- myo-inositol + Nicotinamide adenine dinucleotide -> 2-Inosose + proton + Nicotinamide adenine dinucleotide - reduced in the cytosol. inositol 2 dehydrogenase (EC 1.1.1.18), encoded by ERR2221137.contigs.RAST.CDS.219 or ERR2221137.contigs.RAST.CDS.218 or ERR2221137.contigs.RAST.CDS.2494 or ERR2221137.contigs.RAST.CDS.3290 or ERR2221137.contigs.RAST.CDS.3193.
- 2-Inosose -> D-2,3-Diketo 4-deoxy-epi-inositol + Water in the cytosol. 2-Inosose dehydratase (EC 4.2.1.44), encoded by ERR2221137.contigs.RAST.CDS.2050.
- Water + 1D-myo-inositol 3-phosphate(2-) -> myo-inositol + hydrogenphosphate in the cytosol. Myo-Inositol 3-Phosphatase (EC 3.1.3.25), encoded by ERR2221137.contigs.RAST.CDS.3343.
- Water + 1D-myo-inositol 4-phosphate(2-) -> myo-inositol + hydrogenphosphate in the cytosol. Myo-Inositol 4-Phosphatase (EC 3.1.3.25), encoded by ERR2221137.contigs.RAST.CDS.3343.